Phycisphaera-mikurensis (paromita98/RECONSTRUCTION-OF-GENOME-SCALE-METABOLIC-MODEL): firefly bioluminescence
Organism: Phycisphaera mikurensis
15 reactions and 1 gene.

- H2O + CELB => 2 beta-D-Glucose in the cytosol. cellobiose glucohydrolase (EC 3.2.1.21), encoded by NC_017080_1_2783869_2785215.
- H2O + CELB => 2 D-Glucose in the cytosol. cellobiose glucohydrolase (EC 3.2.1.21), encoded by NC_017080_1_2783869_2785215.
- H2O + alpha-Methyl-D-glucoside <=> D-Glucose + Methanol in the cytosol. beta-glucosidase (methyl-alpha-D-glucoside) (EC 3.2.1.21), encoded by NC_017080_1_2783869_2785215.
- H2O + beta-Methylglucoside <=> D-Glucose + Methanol in the cytosol. beta-glucosidase (EC 3.2.1.21), encoded by NC_017080_1_2783869_2785215.
- H2O + beta-D-Glucosyl-2-coumarinate => D-Glucose + 2-Coumarinate in the cytosol. beta-D-Glucosyl-2-coumarinate glucohydrolase (EC 3.2.1.21), encoded by NC_017080_1_2783869_2785215.
- H2O + D-Glucoside => D-Glucose + ROH in the cytosol. D-Glucoside glucohydrolase (EC 3.2.1.21), encoded by NC_017080_1_2783869_2785215.
- H2O + Cyanoglycoside => D-Glucose + Cyanohydrin in the cytosol. Cyanoglycoside glucohydrolase (EC 3.2.1.21), encoded by NC_017080_1_2783869_2785215. KEGG R04949; MetaNetX MNXR109242.
- H2O + beta-Cellobiose => 2 beta-D-Glucose in the cytosol. cellobiose glucohydrolase (EC 3.2.1.21), encoded by NC_017080_1_2783869_2785215.
- H2O + alpha-Cellobiose => 2 ALPHA-D-GLUCOSE in the cytosol. cellobiose glucohydrolase (EC 3.2.1.21), encoded by NC_017080_1_2783869_2785215.
- H2O + Cyanoglycoside => beta-D-Glucose + Cyanohydrin in the cytosol. Cyanoglycoside glucohydrolase (EC 3.2.1.21), encoded by NC_017080_1_2783869_2785215.
- H2O + Cyanoglycoside => Cyanohydrin + ALPHA-D-GLUCOSE in the cytosol. Cyanoglycoside glucohydrolase (EC 3.2.1.21), encoded by NC_017080_1_2783869_2785215.
- H2O + beta-D-Glucosyl-2-coumarinate => beta-D-Glucose + 2-Coumarinate in the cytosol. beta-D-Glucosyl-2-coumarinate glucohydrolase (EC 3.2.1.21), encoded by NC_017080_1_2783869_2785215.
- H2O + beta-D-Glucosyl-2-coumarinate => 2-Coumarinate + ALPHA-D-GLUCOSE in the cytosol. beta-D-Glucosyl-2-coumarinate glucohydrolase (EC 3.2.1.21), encoded by NC_017080_1_2783869_2785215.
- H2O + Cellulose => beta-D-Glucose in the cytosol. 1,4-beta-D-Glucan glucohydrolase (EC 3.2.1.21), encoded by NC_017080_1_2783869_2785215.
- 499 H2O + Cellulose-e0 => 500 D-Glucose in the extracellular space. Extracellular cellulose degradation (EC 3.2.1.21), encoded by NC_017080_1_2783869_2785215.